Cardiolipin Biosynthesis CL(i-12:0/a-17:0/i-18:0/i-24:0)[rac] (SMP0420251)

Organism: Mus musculus
Category: Metabolite Pathway / Metabolic

Summary
Cardiolipin (CL) is an important component of the inner mitochondrial membrane where it constitutes about 20% of the total lipid composition. It is essential for the optimal function of numerous enzymes that are involved in mitochondrial energy metabolism (Wikipedia). Cardiolipin biosynthesis occurs mainly in the mitochondria, but there also exists an alternative synthesis route for CDP-diacylglycerol that takes place in the endoplasmic reticulum. This second route may supplement this pathway. All membrane-localized enzymes are coloured dark green in the image. First, dihydroxyacetone phosphate (or glycerone phosphate) from glycolysis is used by the cytosolic enzyme glycerol-3-phosphate dehydrogenase [NAD(+)] to synthesize sn-glycerol 3-phosphate. Second, the mitochondrial outer membrane enzyme glycerol-3-phosphate acyltransferase esterifies an acyl-group to the sn-1 position of sn-glycerol 3-phosphate to form 1-acyl-sn-glycerol 3-phosphate (lysophosphatidic acid or LPA). Third, the enzyme 1-acyl-sn-glycerol-3-phosphate acyltransferase converts LPA into phosphatidic acid (PA or 1,2-diacyl-sn-glycerol 3-phosphate) by esterifying an acyl-group to the sn-2 position of the glycerol backbone. PA is then transferred to the inner mitochondrial membrane to continue cardiolipin synthesis. Fourth, magnesium-dependent phosphatidate cytidylyltransferase catalyzes the conversion of PA into CDP-diacylglycerol. Fifth, CDP-diacylglycerol--glycerol-3-phosphate 3-phosphatidyltransferase synthesizes phosphatidylglycerophosphate (PGP). Sixth, phosphatidylglycerophosphatase and protein-tyrosine phosphatase dephosphorylates PGP to form phosphatidylglycerol (PG). Last, cardiolipin synthase catalyzes the synthesis of cardiolipin by transferring a phosphatidyl group from a second CDP-diacylglycerol to PG. It requires a divalent metal cation cofactor.

Proteins
Glycerol-3-phosphate dehydrogenase [NAD(+)], cytoplasmic (Gpd1, P13707); Glycerol-3-phosphate dehydrogenase [NAD(+)], cytoplasmic (Gpd1, Q5DTS5); 1-Acyl-sn-glycerol-3-phosphate acyltransferase epsilon (Agpat5, Q9D1E8); 1-acyl-sn-glycerol-3-phosphate acyltransferase epsilon (Agpat5, Q8CGN6); Phosphatidate cytidylyltransferase 2 (Cds2, Q99L43); Phosphatidate cytidylyltransferase 2 (Cds2, Q6NSU1); CDP-diacylglycerol--glycerol-3-phosphate 3-phosphatidyltransferase, mitochondrial (Pgs1, Q8BHF7); CDP-diacylglycerol--glycerol-3-phosphate 3-phosphatidyltransferase, mitochondrial (Pgs1, Q8R4R7); Phosphatidylglycerophosphatase and protein-tyrosine phosphatase 1 (Ptpmt1, Q66GT5); Phosphatidylglycerophosphatase and protein-tyrosine phosphatase 1 (Ptpmt1, Q9D622); Glycerol-3-phosphate acyltransferase; Cardiolipin synthase

Genes in the diagram
Gpam, Crls1

Metabolites
Anteisoheptadecanoyl-CoA; CDP-DG(i-12:0/a-17:0); CDP-DG(i-18:0/i-24:0); Coenzyme A; Cytidine monophosphate; Cytidine triphosphate; Dihydroxyacetone phosphate; Glycerol 3-phosphate; Hydrogen Ion; Isododecanoyl-CoA; LysoPA(i-12:0/0:0); NAD; NADH; PA(i-12:0/a-17:0); PG(16:0/16:0); PGP(i-12:0/a-17:0); Phosphate; Pyrophosphate; Water

Reactions among these elements
1. Dihydroxyacetone phosphate + NADH => Glycerol 3-phosphate + NAD; catalysed by Glycerol-3-phosphate dehydrogenase [NAD(+)], cytoplasmic (Gpd1)
2. Isododecanoyl-CoA + Glycerol 3-phosphate => Coenzyme A + LysoPA(i-12:0/0:0); catalysed by Glycerol-3-phosphate acyltransferase
3. LysoPA(i-12:0/0:0) + Anteisoheptadecanoyl-CoA => PA(i-12:0/a-17:0) + Coenzyme A; catalysed by 1-Acyl-sn-glycerol-3-phosphate acyltransferase epsilon
4. Cytidine triphosphate + PA(i-12:0/a-17:0) => Pyrophosphate + CDP-DG(i-12:0/a-17:0); catalysed by Phosphatidate cytidylyltransferase 2
5. CDP-DG(i-12:0/a-17:0) + Glycerol 3-phosphate => PGP(i-12:0/a-17:0) + Cytidine monophosphate; catalysed by CDP-diacylglycerol--glycerol-3-phosphate 3-phosphatidyltransferase, mitochondrial

References
PMID 3027100, PMID 3755721, PMID 3015943, PMID 1721057, PMID 16682971, PMID 16141072